One subsystem of ECOR71_model (tsuruubi/ECORMA), a genome-scale metabolic model of an organism or community that the file does not name: 349 reactions and 321 genes (part 2 of 3).
The model file names no subsystems; reactions are grouped by the subsystem or pathway that their identifiers have in BiGG, VMH, KEGG or MetaCyc, so a group may be only a fragment of its pathway.

reaction | equation | compartment | EC | gene rule | PMID
Glucose-6-phosphate transport via phosphate antiport (periplasm) | D-Glucose 6-phosphate [periplasm] + 2 Phosphate [cytosol] -> D-Glucose 6-phosphate [cytosol] + 2 Phosphate [periplasm] | several | - | ECOR71_cds_1766 | -
L-galactonate transport via proton symport (periplasm) | L-Galactonate [periplasm] + H+ [periplasm] -> L-Galactonate [cytosol] + H+ [cytosol] | several | - | ECOR71_cds_3853 or ECOR71_cds_4624 | -
D-galactonate transport via proton symport (periplasm) | D-Galactonate [periplasm] + H+ [periplasm] -> D-Galactonate [cytosol] + H+ [cytosol] | several | - | ECOR71_cds_1737 | -
D-galactarte transport via proton symport, reversible (periplasm) | D-Galactarate [periplasm] + H+ [periplasm] -> D-Galactarate [cytosol] + H+ [cytosol] | several | - | ECOR71_cds_0352 or ECOR71_cds_2842 | -
Galactitol transport via PEP:Pyr PTS (periplasm) | Galactitol [periplasm] + Phosphoenolpyruvate [cytosol] -> Galactitol 1-phosphate [cytosol] + Pyruvate [cytosol] | several | - | (ECOR71_cds_1315 and ECOR71_cds_1316) or (ECOR71_cds_1315 and ECOR71_cds_1316 and ECOR71_cds_3796) | -
D-galacturonate transport via proton symport, reversible (periplasm) | D-Galacturonate [periplasm] + H+ [periplasm] -> D-Galacturonate [cytosol] + H+ [cytosol] | several | - | ECOR71_cds_0970 | -
D-galactose transport via ABC system (periplasm) | ATP [cytosol] + D-Galactose [periplasm] + H2O [cytosol] -> ADP [cytosol] + D-Galactose [cytosol] + H+ [cytosol] + Phosphate [cytosol] | several | 3.6.3.17 | ECOR71_cds_1522 or (ECOR71_cds_1521 and ECOR71_cds_1523) or (ECOR71_cds_3919 and ECOR71_cds_3920) or (ECOR71_cds_1521 and ECOR71_cds_1522 and ECOR71_cds_1523) or (ECOR71_cds_3918 and ECOR71_cds_3920 and ECOR71_cds_3921) or (ECOR71_cds_3918 and ECOR71_cds_3919 and ECOR71_cds_3920 and ECOR71_cds_3921) | -
D-galactose transport in via proton symport (periplasm) | D-Galactose [periplasm] + H+ [periplasm] -> D-Galactose [cytosol] + H+ [cytosol] | several | - | ECOR71_cds_0165 | -
D-Glucosamine 6-phosphate transport via phosphate antiport (periplasm) | D-Glucosamine 6-phosphate [periplasm] + 2 Phosphate [cytosol] -> D-Glucosamine 6-phosphate [cytosol] + 2 Phosphate [periplasm] | several | - | ECOR71_cds_1766 | -
D-glucosamine transport via PEP:Pyr PTS (periplasm) | D-Glucosamine [periplasm] + Phosphoenolpyruvate [cytosol] -> D-Glucosamine 6-phosphate [cytosol] + Pyruvate [cytosol] | several | - | (ECOR71_cds_1125 and ECOR71_cds_1126 and ECOR71_cds_1127 and ECOR71_cds_1315) or (ECOR71_cds_0817 and ECOR71_cds_0818 and ECOR71_cds_0819 and ECOR71_cds_1315 and ECOR71_cds_1316) | -
D-gluconate transport via proton symport, reversible (periplasm) | D-Gluconate [periplasm] + H+ [periplasm] -> D-Gluconate [cytosol] + H+ [cytosol] | several | - | ECOR71_cds_2478 or ECOR71_cds_2726 or ECOR71_cds_3068 or ECOR71_cds_4714 | -
D-glucarate transport via proton symport, reversible (periplasm) | D-Glucarate [periplasm] + H+ [periplasm] -> D-Glucarate [cytosol] + H+ [cytosol] | several | - | ECOR71_cds_0352 or ECOR71_cds_2842 | -
D-glucuronate transport via proton symport, reversible (periplasm) | D-Glucuronate [periplasm] + H+ [periplasm] -> D-Glucuronate [cytosol] + H+ [cytosol] | several | - | ECOR71_cds_0970 or ECOR71_cds_2927 | -
D-glucose transport via ABC system (periplasm) | ATP [cytosol] + D-Glucose [periplasm] + H2O [cytosol] -> ADP [cytosol] + D-Glucose [cytosol] + H+ [cytosol] + Phosphate [cytosol] | several | 3.6.3.17 | ECOR71_cds_1522 or (ECOR71_cds_1521 and ECOR71_cds_1523) or (ECOR71_cds_1521 and ECOR71_cds_1522 and ECOR71_cds_1523) | -
D-glucose transport via PEP:Pyr PTS (periplasm) | D-Glucose [periplasm] + Phosphoenolpyruvate [cytosol] -> D-Glucose 6-phosphate [cytosol] + Pyruvate [cytosol] | several | - | (ECOR71_cds_1315 and ECOR71_cds_1317) or (ECOR71_cds_1315 and ECOR71_cds_1316 and ECOR71_cds_1317) or (ECOR71_cds_1315 and ECOR71_cds_1317 and ECOR71_cds_2679) or (ECOR71_cds_0613 and ECOR71_cds_1315 and ECOR71_cds_1316 and ECOR71_cds_1317) or (ECOR71_cds_1125 and ECOR71_cds_1126 and ECOR71_cds_1127 and ECOR71_cds_1315) or (ECOR71_cds_1315 and ECOR71_cds_1316 and ECOR71_cds_1317 and ECOR71_cds_2679) or (ECOR71_cds_0817 and ECOR71_cds_0818 and ECOR71_cds_0819 and ECOR71_cds_1315 and ECOR71_cds_1316) | -
D-glucose transport in via proton symport (periplasm) | D-Glucose [periplasm] + H+ [periplasm] -> D-Glucose [cytosol] + H+ [cytosol] | several | - | ECOR71_cds_0165 | -
L-glutamine transport via ABC system (periplasm) | ATP [cytosol] + L-Glutamine [periplasm] + H2O [cytosol] -> ADP [cytosol] + L-Glutamine [cytosol] + H+ [cytosol] + Phosphate [cytosol] | several | 3.6.3.21 | ECOR71_cds_0934 and ECOR71_cds_0935 and ECOR71_cds_0936 | -
L-glutamate transport via ABC system (periplasm) | ATP [cytosol] + L-Glutamate [periplasm] + H2O [cytosol] -> ADP [cytosol] + L-Glutamate [cytosol] + H+ [cytosol] + Phosphate [cytosol] | several | 3.6.3.21 | (ECOR71_cds_2228 and ECOR71_cds_4773 and ECOR71_cds_4774) or (ECOR71_cds_3265 and ECOR71_cds_3266 and ECOR71_cds_3267) or (ECOR71_cds_3264 and ECOR71_cds_3265 and ECOR71_cds_3266 and ECOR71_cds_3267) | -
4-aminobutyrate/glutamate antiport (periplasm) | 4-Aminobutanoate [cytosol] + L-Glutamate [periplasm] <-> 4-Aminobutanoate [periplasm] + L-Glutamate [cytosol] | several | - | ECOR71_cds_1931 | -
4-aminobutyrate transport in via proton symport (periplasm) | 4-Aminobutanoate [periplasm] + H+ [periplasm] -> 4-Aminobutanoate [cytosol] + H+ [cytosol] | several | - | ECOR71_cds_4197 | -
L-glutamate transport via proton symport, reversible (periplasm) | L-Glutamate [periplasm] + H+ [periplasm] -> L-Glutamate [cytosol] + H+ [cytosol] | several | - | ECOR71_cds_1197 | -
Na+/glutamate symport (periplasm) | L-Glutamate [periplasm] + Sodium [periplasm] -> L-Glutamate [cytosol] + Sodium [cytosol] | several | - | ECOR71_cds_1782 | -
Glyceraldehyde facilitated diffusion (periplasm) | D-Glyceraldehyde [periplasm] <-> D-Glyceraldehyde [cytosol] | several | - | ECOR71_cds_2910 | -
Sn-Glycerol 2-phosphate transport via ABC system (periplasm) | ATP [cytosol] + Glycerol 2-phosphate [periplasm] + H2O [cytosol] -> ADP [cytosol] + Glycerol 2-phosphate [cytosol] + H+ [cytosol] + Phosphate [cytosol] | several | - | ECOR71_cds_2735 and ECOR71_cds_2736 and ECOR71_cds_2737 and ECOR71_cds_2738 | -
Sn-Glycerol 3-phosphate transport via ABC system (periplasm) | ATP [cytosol] + Glycerol 3-phosphate [periplasm] + H2O [cytosol] -> ADP [cytosol] + Glycerol 3-phosphate [cytosol] + H+ [cytosol] + Phosphate [cytosol] | several | 3.6.3.20 | ECOR71_cds_3662 or (ECOR71_cds_2737 and ECOR71_cds_2738) or (ECOR71_cds_2736 and ECOR71_cds_2737 and ECOR71_cds_2738) or (ECOR71_cds_2735 and ECOR71_cds_2736 and ECOR71_cds_2737 and ECOR71_cds_2738) | -
Glycerol-3-phosphate : phosphate antiporter (periplasm) | Glycerol 3-phosphate [periplasm] + Phosphate [cytosol] -> Glycerol 3-phosphate [cytosol] + Phosphate [periplasm] | several | - | ECOR71_cds_1637 | -
D-glycerate transport via proton symport, reversible (periplasm) | (R)-Glycerate [periplasm] + H+ [periplasm] -> (R)-Glycerate [cytosol] + H+ [cytosol] | several | - | ECOR71_cds_0352 or ECOR71_cds_2842 | -
Glycolate transport via proton symport, reversible (periplasm) | Glycolate [periplasm] + H+ [periplasm] -> Glycolate [cytosol] + H+ [cytosol] | several | - | ECOR71_cds_0124 or ECOR71_cds_4044 | -
Glycolate transport via sodium symport (periplasm) | Glycolate [periplasm] + Sodium [periplasm] -> Glycolate [cytosol] + Sodium [cytosol] | several | - | ECOR71_cds_1186 | -
Glycerol transport via channel (periplasm) | Glycerol [cytosol] <-> Glycerol [periplasm] | several | - | ECOR71_cds_2910 (can also be spontaneous) | -
Guanine transport in via proton symport (periplasm) | Guanine [periplasm] + H+ [periplasm] -> Guanine [cytosol] + H+ [cytosol] | several | - | ECOR71_cds_1781 | -
Guanine transport via diffusion (periplasm) | Guanine [periplasm] <-> Guanine [cytosol] | several | - | ECOR71_cds_0251 or ECOR71_cds_1183 | -
H2O transport via diffusion (periplasm) | H2O [periplasm] <-> H2O [cytosol] | several | - | ECOR71_cds_1000 (can also be spontaneous) | -
H2s transport (periplasm) | Hydrogen sulfide [cytosol] -> Hydrogen sulfide [periplasm] | several | - | none (spontaneous) | -
Hydrogen transport diffusion (periplasm) | Hydrogen [periplasm] <-> Hydrogen [cytosol] | several | - | none (spontaneous) | -
3-hydroxycinnamic acid transport via proton symport, reversible (periplasm) | 3-hydroxycinnamic acid [periplasm] + H+ [periplasm] -> 3-hydroxycinnamic acid [cytosol] + H+ [cytosol] | several | - | ECOR71_cds_2003 | -
Hexanoate transport via proton symport, reversible (periplasm) | H+ [periplasm] + Hexanoate (n-C6:0) [periplasm] -> H+ [cytosol] + Hexanoate (n-C6:0) [cytosol] | several | - | ECOR71_cds_1620 | -
Mercury  Hg2  transport via diffusion  periplasm to cytoplasm | Mercury charged 2 [periplasm] -> Mercury charged 2 [cytosol] | several | - | - | -
L-histidine transport via ABC system (periplasm) | ATP [cytosol] + H2O [cytosol] + L-Histidine [periplasm] -> ADP [cytosol] + H+ [cytosol] + L-Histidine [cytosol] + Phosphate [cytosol] | several | 3.6.3.21 | (ECOR71_cds_2099 and ECOR71_cds_2100 and ECOR71_cds_2102) or (ECOR71_cds_2228 and ECOR71_cds_4773 and ECOR71_cds_4774) or (ECOR71_cds_2099 and ECOR71_cds_2100 and ECOR71_cds_2101 and ECOR71_cds_2102) | -
L-histidine reversible transport via proton symport (periplasm) | H+ [periplasm] + L-Histidine [periplasm] -> H+ [cytosol] + L-Histidine [cytosol] | several | - | ECOR71_cds_0450 or ECOR71_cds_2761 | -
L-homoserineserine efflux via proton symport | H+ [periplasm] + L-Homoserine [cytosol] -> H+ [cytosol] + L-Homoserine [periplasm] | several | - | ECOR71_cds_0938 or ECOR71_cds_4107 | -
3-(3-hydroxyphenyl)propionate transport via proton symport, reversible (periplasm) | 3-(3-hydroxy-phenyl)propionate [periplasm] + H+ [periplasm] -> 3-(3-hydroxy-phenyl)propionate [cytosol] + H+ [cytosol] | several | - | ECOR71_cds_2003 | -
Hypoxanthine transport (periplasm) | Hypoxanthine [periplasm] <-> Hypoxanthine [cytosol] | several | - | ECOR71_cds_0251 or ECOR71_cds_1183 | -
Citrate transport via sodium symport  periplasm | Isocitrate [periplasm] + Sodium [periplasm] -> Isocitrate [cytosol] + Sodium [cytosol] | several | - | - | -
Indole transport via proton symport, irreversible (periplasm) | H+ [periplasm] + Indole [periplasm] -> H+ [cytosol] + Indole [cytosol] | several | - | ECOR71_cds_2354 or ECOR71_cds_2802 or (ECOR71_cds_0050 and ECOR71_cds_2232) or (ECOR71_cds_2231 and ECOR71_cds_2802) or (ECOR71_cds_2802 and ECOR71_cds_2803) or (ECOR71_cds_0050 and ECOR71_cds_2231 and ECOR71_cds_2232) | -
Indole transport via proton symport, reversible (periplasm) | H+ [periplasm] + Indole [periplasm] -> H+ [cytosol] + Indole [cytosol] | several | - | ECOR71_cds_2879 | -
Na+/myo-inositol symporter (periplasm) | Myo-Inositol [periplasm] + Sodium [periplasm] -> Myo-Inositol [cytosol] + Sodium [cytosol] | several | - | ECOR71_cds_1748 | -
Isethionate transport via ABC system (periplasm) | ATP [cytosol] + H2O [cytosol] + Isethionic acid [periplasm] -> ADP [cytosol] + H+ [cytosol] + Isethionic acid [cytosol] + Phosphate [cytosol] | several | - | ECOR71_cds_1058 or ECOR71_cds_1060 or (ECOR71_cds_1057 and ECOR71_cds_1060) or (ECOR71_cds_1058 and ECOR71_cds_1060) or (ECOR71_cds_1991 and ECOR71_cds_1992) or (ECOR71_cds_1057 and ECOR71_cds_1058 and ECOR71_cds_1060) or (ECOR71_cds_1991 and ECOR71_cds_1992 and ECOR71_cds_1993) | -
L-alanyl-D-glutamate transport in via proton symport (periplasm) | L-alanine-D-glutamate [periplasm] + H+ [periplasm] -> L-alanine-D-glutamate [cytosol] + H+ [cytosol] | several | - | ECOR71_cds_0629 or ECOR71_cds_1256 or ECOR71_cds_2783 or ECOR71_cds_4583 | -
L-alanyl-L-glutamate transport in via proton symport (periplasm) | L-alanine-L-glutamate [periplasm] + H+ [periplasm] -> L-alanine-L-glutamate [cytosol] + H+ [cytosol] | several | - | ECOR71_cds_0629 or ECOR71_cds_1256 or ECOR71_cds_2783 or ECOR71_cds_4583 | -
Lipoate transport via proton symport (periplasm) | H+ [periplasm] + Lipoate [periplasm] -> H+ [cytosol] + Lipoate [cytosol] | several | - | - | -
L-Lyxose transport via proton symport (periplasm) | H+ [periplasm] + L-Lyxose [periplasm] -> H+ [cytosol] + L-Lyxose [cytosol] | several | - | ECOR71_cds_2930 | -
L-lactate reversible transport via proton symport (periplasm) | H+ [periplasm] + L-Lactate [periplasm] -> H+ [cytosol] + L-Lactate [cytosol] | several | - | ECOR71_cds_0124 or ECOR71_cds_4044 | -
D-Malate transport via proton symport (2 H) (periplasm) | 2 H+ [periplasm] + D-Malate [periplasm] -> 2 H+ [cytosol] + D-Malate [cytosol] | several | - | ECOR71_cds_4252 | -
Maltohexaose transport via ABC system (periplasm) | ATP [cytosol] + H2O [cytosol] + Maltohexaose [periplasm] -> ADP [cytosol] + H+ [cytosol] + Maltohexaose [cytosol] + Phosphate [cytosol] | several | - | ECOR71_cds_1145 or (ECOR71_cds_1145 and ECOR71_cds_1146 and ECOR71_cds_1147 and ECOR71_cds_1149) | -
Maltopentaose transport via ABC system (periplasm) | ATP [cytosol] + H2O [cytosol] + Maltopentaose [periplasm] -> ADP [cytosol] + H+ [cytosol] + Maltopentaose [cytosol] + Phosphate [cytosol] | several | - | ECOR71_cds_1145 or (ECOR71_cds_1145 and ECOR71_cds_1146 and ECOR71_cds_1147 and ECOR71_cds_1149) | -
Maltotriose transport via ABC system (periplasm) | ATP [cytosol] + H2O [cytosol] + Maltotriose [periplasm] -> ADP [cytosol] + H+ [cytosol] + Maltotriose [cytosol] + Phosphate [cytosol] | several | 3.6.3 | ECOR71_cds_1145 or (ECOR71_cds_1145 and ECOR71_cds_1146 and ECOR71_cds_1147 and ECOR71_cds_1149) | -
Maltotetraose transport via ABC system (periplasm) | ATP [cytosol] + H2O [cytosol] + Maltotetraose [periplasm] -> ADP [cytosol] + H+ [cytosol] + Maltotetraose [cytosol] + Phosphate [cytosol] | several | 3.6.3 | ECOR71_cds_1145 or (ECOR71_cds_1145 and ECOR71_cds_1146 and ECOR71_cds_1147 and ECOR71_cds_1149) | -
Maltose transport via ABC system (periplasm) | ATP [cytosol] + H2O [cytosol] + Maltose [periplasm] -> ADP [cytosol] + H+ [cytosol] + Maltose [cytosol] + Phosphate [cytosol] | several | 3.6.3.19 | ECOR71_cds_1145 or (ECOR71_cds_1145 and ECOR71_cds_1146 and ECOR71_cds_1147 and ECOR71_cds_1149) | -
Maltose transport via PEP:Pyr PTS (periplasm) | Maltose [periplasm] + Phosphoenolpyruvate [cytosol] -> Maltose 6'-phosphate [cytosol] + Pyruvate [cytosol] | several | - | (ECOR71_cds_1315 and ECOR71_cds_1317) or (ECOR71_cds_1315 and ECOR71_cds_1316 and ECOR71_cds_1317) or (ECOR71_cds_0613 and ECOR71_cds_1315 and ECOR71_cds_1316 and ECOR71_cds_1317) | -
Malate transport via proton symport (2 H) (periplasm) | 2 H+ [periplasm] + L-Malate [periplasm] -> 2 H+ [cytosol] + L-Malate [cytosol] | several | - | ECOR71_cds_4252 | -
Malate transport via proton symport (3 H) (periplasm) | 3 H+ [periplasm] + L-Malate [periplasm] -> 3 H+ [cytosol] + L-Malate [cytosol] | several | - | ECOR71_cds_1247 or ECOR71_cds_1265 | -
Mannose-6-phosphate transport via phosphate antiport (periplasm) | D-Mannose 6-phosphate [periplasm] + 2 Phosphate [cytosol] -> D-Mannose 6-phosphate [cytosol] + 2 Phosphate [periplasm] | several | - | ECOR71_cds_1766 | -
2-O-alpha-mannosyl-D-glycerate transport via PEP:Pyr PTS (periplasm) | 2(alpha-D-Mannosyl)-D-glycerate [periplasm] + Phosphoenolpyruvate [cytosol] -> 2(alpha-D-Mannosyl-6-phosphate)-D-glycerate [cytosol] + Pyruvate [cytosol] | several | - | ECOR71_cds_1315 and ECOR71_cds_1316 and ECOR71_cds_4230 | -
D-mannose transport via PEP:Pyr PTS (periplasm) | D-Mannose [periplasm] + Phosphoenolpyruvate [cytosol] -> D-Mannose 6-phosphate [cytosol] + Pyruvate [cytosol] | several | - | (ECOR71_cds_1125 and ECOR71_cds_1126 and ECOR71_cds_1127 and ECOR71_cds_1315) or (ECOR71_cds_0817 and ECOR71_cds_0818 and ECOR71_cds_0819 and ECOR71_cds_1315 and ECOR71_cds_1316) | -
Methanol reversible transport via diffusion (periplasm) | Methanol [periplasm] <-> Methanol [cytosol] | several | - | none (spontaneous) | -
D-methionine transport via ABC system (periplasm) | ATP [cytosol] + H2O [cytosol] + D-Methionine [periplasm] -> ADP [cytosol] + H+ [cytosol] + D-Methionine [cytosol] + Phosphate [cytosol] | several | - | ECOR71_cds_2751 or (ECOR71_cds_0357 and ECOR71_cds_0359) or (ECOR71_cds_0358 and ECOR71_cds_2751) or (ECOR71_cds_0357 and ECOR71_cds_0358 and ECOR71_cds_0359) | -
1-O-methyl-Beta-D-glucuronate transport via proton symport (periplasm) | H+ [periplasm] + 1-O-methyl-Beta-D-glucuronate [periplasm] -> H+ [cytosol] + 1-O-methyl-Beta-D-glucuronate [cytosol] | several | - | ECOR71_cds_0608 | -
L-methionine S-oxide transport via ABC system (periplasm) | ATP [cytosol] + H2O [cytosol] + L-Methionine Sulfoxide [periplasm] -> ADP [cytosol] + H+ [cytosol] + L-Methionine Sulfoxide [cytosol] + Phosphate [cytosol] | several | - | - | -
L-methionine R-oxide transport via ABC system (periplasm) | ATP [cytosol] + H2O [cytosol] + L-methionine-R-sulfoxide [periplasm] -> ADP [cytosol] + H+ [cytosol] + L-methionine-R-sulfoxide [cytosol] + Phosphate [cytosol] | several | - | - | -
Magnesium transport in via proton symport (periplasm) | H+ [periplasm] + Magnesium [periplasm] -> H+ [cytosol] + Magnesium [cytosol] | several | - | ECOR71_cds_3693 | -
Mannitol transport via PEP:Pyr PTS (periplasm) | D-Mannitol [periplasm] + Phosphoenolpyruvate [cytosol] -> D-Mannitol 1-phosphate [cytosol] + Pyruvate [cytosol] | several | - | ECOR71_cds_1315 or (ECOR71_cds_1315 and ECOR71_cds_1316 and ECOR71_cds_4036) or (ECOR71_cds_0175 and ECOR71_cds_0176 and ECOR71_cds_1315 and ECOR71_cds_1316) or (ECOR71_cds_1315 and ECOR71_cds_1316 and ECOR71_cds_2437 and ECOR71_cds_2438 and ECOR71_cds_2439) | -
Methanesulfonate transport via ABC system (periplasm) | ATP [cytosol] + H2O [cytosol] + Methanesulfonate [periplasm] -> ADP [cytosol] + H+ [cytosol] + Methanesulfonate [cytosol] + Phosphate [cytosol] | several | - | ECOR71_cds_1058 or ECOR71_cds_1060 or (ECOR71_cds_1057 and ECOR71_cds_1060) or (ECOR71_cds_1058 and ECOR71_cds_1060) or (ECOR71_cds_1057 and ECOR71_cds_1058 and ECOR71_cds_1060) | -
Passive diffusion | M-Xylene [periplasm] <-> M-Xylene [cytosol] | several | - | - | -
Nicotinic acid uptake (periplasm) | Nicotinate [periplasm] -> Nicotinate [cytosol] | several | - | - | -
Ammonia transport out via proton antiport | H+ [periplasm] + Ammonium [cytosol] -> H+ [cytosol] + Ammonium [periplasm] | several | - | ECOR71_cds_3107 | -
NMN permease (periplasm) | NMN [periplasm] -> NMN [cytosol] | several | - | ECOR71_cds_0874 | -
Nitrate transport in via proton symport (periplasm) | H+ [periplasm] + Nitrate [periplasm] -> H+ [cytosol] + Nitrate [cytosol] | several | - | ECOR71_cds_2372 | -
Oxaloacetate transport via proton symport 2 H  periplasm | 2 H+ [periplasm] + Oxaloacetate [periplasm] -> 2 H+ [cytosol] + Oxaloacetate [cytosol] | several | - | ECOR71_cds_4252 | -
Orotate transport via proton symport (2 H) (periplasm) | 2 H+ [periplasm] + Orotate [periplasm] -> 2 H+ [cytosol] + Orotate [cytosol] | several | - | ECOR71_cds_4252 | -
Phosphatidate transport via ABC system (n-C12:0, periplasm) | ATP [cytosol] + H2O [cytosol] + 1,2-didodecanoyl-sn-glycerol 3-phosphate [cytosol] -> ADP [cytosol] + H+ [cytosol] + 1,2-didodecanoyl-sn-glycerol 3-phosphate [periplasm] + Phosphate [cytosol] | several | - | ECOR71_cds_1038 or ECOR71_cds_2340 | -
Phosphatidate transport via ABC system (n-C14:0, periplasm) | ATP [cytosol] + H2O [cytosol] + 1,2-ditetradecanoyl-sn-glycerol 3-phosphate [cytosol] -> ADP [cytosol] + H+ [cytosol] + 1,2-ditetradecanoyl-sn-glycerol 3-phosphate [periplasm] + Phosphate [cytosol] | several | - | ECOR71_cds_1038 or ECOR71_cds_2340 | -
Phosphatidate transport via ABC system (n-C14:1, periplasm) | ATP [cytosol] + H2O [cytosol] + 1,2-ditetradec-7-enoyl-sn-glycerol 3-phosphate [cytosol] -> ADP [cytosol] + H+ [cytosol] + 1,2-ditetradec-7-enoyl-sn-glycerol 3-phosphate [periplasm] + Phosphate [cytosol] | several | - | ECOR71_cds_1038 or ECOR71_cds_2340 | -
Phosphatidate transport via ABC system (n-C16:0, periplasm) | ATP [cytosol] + H2O [cytosol] + 1,2-dihexadecanoyl-sn-glycerol 3-phosphate [cytosol] -> ADP [cytosol] + H+ [cytosol] + 1,2-dihexadecanoyl-sn-glycerol 3-phosphate [periplasm] + Phosphate [cytosol] | several | - | ECOR71_cds_1038 or ECOR71_cds_2340 | -
Phosphatidate transport via ABC system (n-C16:1, periplasm) | ATP [cytosol] + H2O [cytosol] + 1,2-dihexadec-9-enoyl-sn-glycerol 3-phosphate [cytosol] -> ADP [cytosol] + H+ [cytosol] + 1,2-dihexadec-9-enoyl-sn-glycerol 3-phosphate [periplasm] + Phosphate [cytosol] | several | - | ECOR71_cds_1038 or ECOR71_cds_2340 | -
Phosphatidate transport via ABC system (n-C18:0, periplasm) | ATP [cytosol] + H2O [cytosol] + 1,2-dioctadecanoyl-sn-glycerol 3-phosphate [cytosol] -> ADP [cytosol] + H+ [cytosol] + 1,2-dioctadecanoyl-sn-glycerol 3-phosphate [periplasm] + Phosphate [cytosol] | several | - | ECOR71_cds_1038 or ECOR71_cds_2340 | -
Phosphatidate transport via ABC system (n-C18:1, periplasm) | ATP [cytosol] + H2O [cytosol] + 1,2-dioctadec-11-enoyl-sn-glycerol 3-phosphate [cytosol] -> ADP [cytosol] + H+ [cytosol] + 1,2-dioctadec-11-enoyl-sn-glycerol 3-phosphate [periplasm] + Phosphate [cytosol] | several | - | ECOR71_cds_1038 or ECOR71_cds_2340 | -
Phosphatidylethanolamine transport via ABC system (n-C12:0, periplasm) | ATP [cytosol] + H2O [cytosol] + Phosphatidylethanolamine (didodecanoyl, n-C12:0) [cytosol] -> ADP [cytosol] + H+ [cytosol] + Phosphatidylethanolamine (didodecanoyl, n-C12:0) [periplasm] + Phosphate [cytosol] | several | - | ECOR71_cds_1038 or ECOR71_cds_2340 | -
Phosphatidylethanolamine transport via ABC system (n-C14:0, periplasm) | ATP [cytosol] + H2O [cytosol] + Phosphatidylethanolamine (ditetradecanoyl, n-C14:0) [cytosol] -> ADP [cytosol] + H+ [cytosol] + Phosphatidylethanolamine (ditetradecanoyl, n-C14:0) [periplasm] + Phosphate [cytosol] | several | - | ECOR71_cds_1038 or ECOR71_cds_2340 | -
Phosphatidylethanolamine transport via ABC system (n-C14:1, periplasm) | ATP [cytosol] + H2O [cytosol] + Phosphatidylethanolamine (ditetradec-7-enoyl, n-C14:1) [cytosol] -> ADP [cytosol] + H+ [cytosol] + Phosphatidylethanolamine (ditetradec-7-enoyl, n-C14:1) [periplasm] + Phosphate [cytosol] | several | - | ECOR71_cds_1038 or ECOR71_cds_2340 | -
Phosphatidylethanolamine transport via ABC system (n-C16:0, periplasm) | ATP [cytosol] + H2O [cytosol] + Phosphatidylethanolamine (dihexadecanoyl, n-C16:0) [cytosol] -> ADP [cytosol] + H+ [cytosol] + Phosphatidylethanolamine (dihexadecanoyl, n-C16:0) [periplasm] + Phosphate [cytosol] | several | - | ECOR71_cds_1038 or ECOR71_cds_2340 | -
Phosphatidylethanolamine transport via ABC system (n-C16:1, periplasm) | ATP [cytosol] + H2O [cytosol] + Phosphatidylethanolamine (dihexadec-9enoyl, n-C16:1) [cytosol] -> ADP [cytosol] + H+ [cytosol] + Phosphatidylethanolamine (dihexadec-9enoyl, n-C16:1) [periplasm] + Phosphate [cytosol] | several | - | ECOR71_cds_1038 or ECOR71_cds_2340 | -
Phosphatidylethanolamine transport via ABC system (n-C18:0, periplasm) | ATP [cytosol] + H2O [cytosol] + Phosphatidylethanolamine (dioctadecanoyl, n-C18:0) [cytosol] -> ADP [cytosol] + H+ [cytosol] + Phosphatidylethanolamine (dioctadecanoyl, n-C18:0) [periplasm] + Phosphate [cytosol] | several | - | ECOR71_cds_1038 or ECOR71_cds_2340 | -
Phosphatidylethanolamine transport via ABC system (n-C18:1, periplasm) | ATP [cytosol] + H2O [cytosol] + Phosphatidylethanolamine (dioctadec-11-enoyl, n-C18:1) [cytosol] -> ADP [cytosol] + H+ [cytosol] + Phosphatidylethanolamine (dioctadec-11-enoyl, n-C18:1) [periplasm] + Phosphate [cytosol] | several | - | ECOR71_cds_1038 or ECOR71_cds_2340 | -
Phosphatidylglycerol transport via ABC system (n-C12:0, periplasm) | ATP [cytosol] + H2O [cytosol] + Phosphatidylglycerol (didodecanoyl, n-C12:0) [cytosol] -> ADP [cytosol] + H+ [cytosol] + Phosphatidylglycerol (didodecanoyl, n-C12:0) [periplasm] + Phosphate [cytosol] | several | - | ECOR71_cds_1038 or ECOR71_cds_2340 | -
Phosphatidylglycerol transport via ABC system (n-C14:0, periplasm) | ATP [cytosol] + H2O [cytosol] + Phosphatidylglycerol (ditetradecanoyl, n-C14:0) [cytosol] -> ADP [cytosol] + H+ [cytosol] + Phosphatidylglycerol (ditetradecanoyl, n-C14:0) [periplasm] + Phosphate [cytosol] | several | - | ECOR71_cds_1038 or ECOR71_cds_2340 | -
Phosphatidylglycerol transport via ABC system (n-C14:1, periplasm) | ATP [cytosol] + H2O [cytosol] + Phosphatidylglycerol (ditetradec-7-enoyl, n-C14:1) [cytosol] -> ADP [cytosol] + H+ [cytosol] + Phosphatidylglycerol (ditetradec-7-enoyl, n-C14:1) [periplasm] + Phosphate [cytosol] | several | - | ECOR71_cds_1038 or ECOR71_cds_2340 | -
Phosphatidylglycerol transport via ABC system (n-C16:0, periplasm) | ATP [cytosol] + H2O [cytosol] + Phosphatidylglycerol (dihexadecanoyl, n-C16:0) [cytosol] -> ADP [cytosol] + H+ [cytosol] + Phosphatidylglycerol (dihexadecanoyl, n-C16:0) [periplasm] + Phosphate [cytosol] | several | - | ECOR71_cds_1038 or ECOR71_cds_2340 | -
Phosphatidylglycerol transport via ABC system (n-C16:1, periplasm) | ATP [cytosol] + H2O [cytosol] + Phosphatidylglycerol (dihexadec-9-enoyl, n-C16:1) [cytosol] -> ADP [cytosol] + H+ [cytosol] + Phosphatidylglycerol (dihexadec-9-enoyl, n-C16:1) [periplasm] + Phosphate [cytosol] | several | - | ECOR71_cds_1038 or ECOR71_cds_2340 | -
Phosphatidylglycerol transport via ABC system (n-C18:0, periplasm) | ATP [cytosol] + H2O [cytosol] + Phosphatidylglycerol (dioctadecanoyl, n-C18:0) [cytosol] -> ADP [cytosol] + H+ [cytosol] + Phosphatidylglycerol (dioctadecanoyl, n-C18:0) [periplasm] + Phosphate [cytosol] | several | - | ECOR71_cds_1038 or ECOR71_cds_2340 | -
Phosphatidylglycerol transport via ABC system (n-C18:1, periplasm) | ATP [cytosol] + H2O [cytosol] + Phosphatidylglycerol (dioctadec-11-enoyl, n-C18:1) [cytosol] -> ADP [cytosol] + H+ [cytosol] + Phosphatidylglycerol (dioctadec-11-enoyl, n-C18:1) [periplasm] + Phosphate [cytosol] | several | - | ECOR71_cds_1038 or ECOR71_cds_2340 | -
Phosphatidylglycerophosphate transport via ABC system (n-C12:0, periplasm) | ATP [cytosol] + H2O [cytosol] + Phosphatidylglycerophosphate (didodecanoyl, n-C12:0) [cytosol] -> ADP [cytosol] + H+ [cytosol] + Phosphatidylglycerophosphate (didodecanoyl, n-C12:0) [periplasm] + Phosphate [cytosol] | several | - | ECOR71_cds_1038 or ECOR71_cds_2340 | -
Phosphatidylglycerophosphate transport via ABC system (n-C14:0, periplasm) | ATP [cytosol] + H2O [cytosol] + Phosphatidylglycerophosphate (ditetradecanoyl, n-C14:0) [cytosol] -> ADP [cytosol] + H+ [cytosol] + Phosphatidylglycerophosphate (ditetradecanoyl, n-C14:0) [periplasm] + Phosphate [cytosol] | several | - | ECOR71_cds_1038 or ECOR71_cds_2340 | -
Phosphatidylglycerophosphate transport via ABC system (n-C14:1, periplasm) | ATP [cytosol] + H2O [cytosol] + Phosphatidylglycerophosphate (ditetradec-7-enoyl, n-C14:1) [cytosol] -> ADP [cytosol] + H+ [cytosol] + Phosphatidylglycerophosphate (ditetradec-7-enoyl, n-C14:1) [periplasm] + Phosphate [cytosol] | several | - | ECOR71_cds_1038 or ECOR71_cds_2340 | -
Phosphatidylglycerophosphate transport via ABC system (n-C16:0, periplasm) | ATP [cytosol] + H2O [cytosol] + Phosphatidylglycerophosphate (dihexadecanoyl, n-C16:0) [cytosol] -> ADP [cytosol] + H+ [cytosol] + Phosphatidylglycerophosphate (dihexadecanoyl, n-C16:0) [periplasm] + Phosphate [cytosol] | several | - | ECOR71_cds_1038 or ECOR71_cds_2340 | -
Phosphatidylglycerophosphate transport via ABC system (n-C16:1, periplasm) | ATP [cytosol] + H2O [cytosol] + Phosphatidylglycerophosphate (dihexadec-9-enoyl, n-C16:1) [cytosol] -> ADP [cytosol] + H+ [cytosol] + Phosphatidylglycerophosphate (dihexadec-9-enoyl, n-C16:1) [periplasm] + Phosphate [cytosol] | several | - | ECOR71_cds_1038 or ECOR71_cds_2340 | -
Phosphatidylglycerophosphate transport via ABC system (n-C18:0, periplasm) | ATP [cytosol] + H2O [cytosol] + Phosphatidylglycerophosphate (dioctadecanoyl, n-C18:0) [cytosol] -> ADP [cytosol] + H+ [cytosol] + Phosphatidylglycerophosphate (dioctadecanoyl, n-C18:0) [periplasm] + Phosphate [cytosol] | several | - | ECOR71_cds_1038 or ECOR71_cds_2340 | -
Phosphatidylglycerophosphate transport via ABC system (n-C18:1, periplasm) | ATP [cytosol] + H2O [cytosol] + Phosphatidylglycerophosphate (dioctadec-11-enoyl, n-C18:1) [cytosol] -> ADP [cytosol] + H+ [cytosol] + Phosphatidylglycerophosphate (dioctadec-11-enoyl, n-C18:1) [periplasm] + Phosphate [cytosol] | several | - | ECOR71_cds_1038 or ECOR71_cds_2340 | -
Protoheme transport via ABC system (periplasm) | ATP [cytosol] + H2O [cytosol] + Protoheme [cytosol] -> ADP [cytosol] + H+ [cytosol] + Protoheme [periplasm] + Phosphate [cytosol] | several | 3.6.3.41 | ECOR71_cds_1591 and ECOR71_cds_1592 and ECOR71_cds_1593 and ECOR71_cds_1594 and ECOR71_cds_1595 | -

Subsystem: Transport, Inner Membrane